Path2Models BMID000000142347: D-Alanine metabolism
Organism: Aequorivita sublithincola (strain DSM 14238 / LMG 21431 / ACAM 643 / 9-3)
2 reactions and 2 genes.
The model assigns no subsystems; reactions are grouped by the KEGG pathway of their KEGG reaction, so a group may be only a fragment of its pathway. Arrows are two-way because the pipeline did not curate directions.

1. D-alanine:D-alanine ligase (ADP-forming) (MNXR614_i), EC 6.3.2.4
   H(+) + D-alanyl-D-alanine + ADP + phosphate <-> 2 D-alanine zwitterion + ATP  (intracellular)
   Genes: Aeqsu_1948

2. alanine racemase (MNXR626_i), EC 5.1.1.1
   D-alanine zwitterion <-> L-alanine zwitterion  (intracellular)
   Genes: Aeqsu_1051

Genes: Aeqsu_1948, Aeqsu_1051